Pathway: Naphthalene degradation - Staphylococcus epidermidis PM221
KEGG pathway sepp00626
Organism: Staphylococcus epidermidis PM221 (Prokaryotes > Bacteria > Bacilli > Staphylococcus)
Derived from the reference map by orthology, which does not show that the pathway is active here.
Class: Metabolism > Xenobiotics biodegradation and metabolism

[Reactions]
* 1-Hydroxymethylnaphthalene => 1-Naphthaldehyde. 1-Hydroxymethylnaphthalene + NAD+ <=> 1-Naphthaldehyde + NADH + H+ (R06917, EC 1.1.1.1). Catalysed by acetaldehyde dehydrogenase / alcohol dehydrogenase: Alcohol dehydrogenase (SEB_00423); alcohol dehydrogenase, propanol-preferring: SEB_00297.
* (2-Naphthyl)methanol => 2-Naphthaldehyde. (2-Naphthyl)methanol + NAD+ <=> 2-Naphthaldehyde + NADH + H+ (R06927, EC 1.1.1.1). Catalysed by acetaldehyde dehydrogenase / alcohol dehydrogenase: Alcohol dehydrogenase; alcohol dehydrogenase, propanol-preferring: SEB_00297.
